One subsystem of AGORA2 Escherichia coli FVEC1302, a genome-scale metabolic model of Escherichia coli FVEC1302, version 2.01: 25 reactions and 22 genes.

1. S-Adenosyl-L-methionine:zymosterol C-methyltransferase
   S-Adenosyl-L-methionine + zymosterol <-> S-Adenosyl-L-homocysteine + Fecosterol + H+  (cytosol)
   Genes: WP_000816232.1 or ECFG_RS06710

2. S-Adenosyl-L-methionine: Cycloartenol Methyltransferase
   S-Adenosyl-L-methionine + Cycloartenol <-> 24-Methylenecycloartanol + S-Adenosyl-L-homocysteine + H+  (cytosol)
   Genes: WP_000816232.1 or ECFG_RS06710

3. S-Adenosyl-L-methionine:cytochrome-c-L-lysine N6-methyltransferase
   Protein N6,N6-dimethyl-L-lysine + S-Adenosyl-L-methionine <-> Protein N6,N6,N6-trimethyl-L-lysine + S-Adenosyl-L-homocysteine  (cytosol)
   Genes: ECFG_RS09990

4. S-Adenosyl-L-methionine:calmodulin-L-lysine N6-methyltransferase
   S-Adenosyl-L-methionine + Calmodulin L-lysine <-> S-Adenosyl-L-homocysteine + Calmodulin N6-methyl-L-lysine + H+  (cytosol)
   Genes: ECFG_RS09990

5. S-adenosyl-L-methionine:16-methoxy-2,3-dihydro-3-hydroxytabersonine N-methyltransferase
   16-Methoxy-2,3-dihydro-3-hydroxytabersonine + S-Adenosyl-L-methionine <-> S-Adenosyl-L-homocysteine + Deacetoxyvindoline + H+  (cytosol)
   Genes: WP_000805471.1 or ECFG_RS21640

6. S-Adenosyl-L-methionine:5,7,4-trihydroxyflavone 4-O-methyltransferase
   S-Adenosyl-L-methionine + Apigenin <-> Acacetin + S-Adenosyl-L-homocysteine + H+  (cytosol)
   Genes: WP_000098886.1 or ECFG_RS12930

7. Malonyl-CoA:flavonol-3-O-beta-D-glucoside malonyltransferase
   Flavonol 3-O-D-glucoside + Malonyl-CoA <-> CoA + Flavonol 3-O-(6-O-malonyl-beta-D-glucoside)  (cytosol)
   Genes: WP_000296377.1

8. malonyl-CoA:flavonol-3-O-beta-D-glucoside 6-O-malonyltransferase
   Isotrifoliin + Malonyl-CoA <-> CoA + Quercetin 3-O-malonylglucoside  (cytosol)
   Genes: WP_000296377.1

9. hydroxycinnamoyl-CoA:anthocyanidin 3,5-diglucoside 5-O-glucoside-6-O-hydroxycinnamoyltransferase
   Caffeoyl-CoA + Pelargonidin 3,5-di-beta-D-glucoside <-> CoA + H+ + Pelargonidin 3-glucoside 5-caffeoylglucoside  (cytosol)
   Genes: ECFG_RS01565

10. hydroxycinnamoyl-CoA:anthocyanidin 3,5-diglucoside 5-O-glucoside-6-O-hydroxycinnamoyltransferase
   Caffeoyl-CoA + Delphinidin 3,5-diglucoside <-> CoA + Delphinidin 3-glucoside 5-caffoyl-glucoside + H+  (cytosol)
   Genes: ECFG_RS01565

11. hydroxycinnamoyl-CoA:anthocyanidin 3,5-diglucoside 5-O-glucoside-6-O-hydroxycinnamoyltransferase
   4-coumaroyl-CoA(4-) + Pelargonidin 3,5-di-beta-D-glucoside <-> Pelargonidin 3-O-beta-D-glucoside 5-O-(6-coumaroyl-beta-D-glucoside) + CoA  (cytosol)
   Genes: ECFG_RS01565

12. hydroxycinnamoyl-CoA:anthocyanidin 3,5-diglucoside 5-O-glucoside-6-O-hydroxycinnamoyltransferase
   4-coumaroyl-CoA(4-) + Delphinidin 3,5-diglucoside <-> Delphinidin 3-O-beta-D-glucoside 5-O-(6-coumaroyl-beta-D-glucoside) + CoA  (cytosol)
   Genes: ECFG_RS01565

13. hydroxycinnamoyl-CoA:anthocyanidin 3,5-diglucoside 5-O-glucoside-6-O-hydroxycinnamoyltransferase
   Caffeoyl-CoA + Cyanin <-> Cyanidin 3-glucoside 5-caffeoylglucoside + CoA + H+  (cytosol)
   Genes: ECFG_RS01565

14. hydroxycinnamoyl-CoA:anthocyanidin 3,5-diglucoside 5-O-glucoside-6-O-hydroxycinnamoyltransferase
   4-coumaroyl-CoA(4-) + Cyanin <-> Cyanidin 3-O-beta-D-glucoside 5-O-(6-coumaroyl-beta-D-glucoside) + CoA  (cytosol)
   Genes: ECFG_RS01565

15. Kievitone-hydrate hydro-lyase
   Kievitone hydrate <-> H2O + Kievitone  (cytosol)
   Genes: ECFG_RS14635

16. 4-Methylumbelliferyl-acetate acylhydrolase
   4-Methylumbelliferyl acetate + H2O <-> Acetate + H+ + Hymecromone  (cytosol)
   Genes: ECFG_RS19365 or WP_000801694.1

17. Malonyl-CoA:anthranilate N-malonyltransferase
   anthranilate + Malonyl-CoA <-> CoA + N-Malonylanthranilate  (cytosol)
   Genes: ECFG_RS21500 or WP_001186656.1

18. (R)-mandelate:NAD+ 2-oxidoreductase
   NAD+ + (R)-Mandelate <-> Benzoylformate + H+ + NADH  (cytosol)
   Genes: WP_001289182.1 or WP_000799946.1 or ECFG_RS03275

19. quercetin:oxygen 2,3-oxidoreductase (decyclizing)
   O2 + Quercetin <-> 2-Protocatechoylphloroglucinolcarboxylate + carbon monoxide  (cytosol)
   Genes: WP_000639821.1

20. (R)-(+)-Citronellal:NAD+ Oxidoreductase
   H2O + NAD+ + (R)-(+)-Citronellal <-> Citronellate + 2 H+ + NADH  (cytosol)
   Genes: WP_000799946.1 or WP_001289182.1 or ECFG_RS03275

21. (S)-(-)-Citronellal:NAD+ Oxidoreductase
   H2O + NAD+ + (S)-3,7-Dimethyloct-6-enal <-> Citronellate + 2 H+ + NADH  (cytosol)
   Genes: WP_001289182.1 or WP_000799946.1 or ECFG_RS03275

22. thiomorpholine-3-carboxylate:NADP+ 5,6-oxidoreductase
   NADP+ + Thiomorpholine 3-carboxylate <-> 3,4-Dehydrothiomorpholine-3-carboxylate + H+ + NADPH  (cytosol)
   Genes: WP_001028095.1 or ECFG_RS16690

23. thiomorpholine-3-carboxylate:NAD+ 5,6-oxidoreductase
   NAD+ + Thiomorpholine 3-carboxylate <-> 3,4-Dehydrothiomorpholine-3-carboxylate + H+ + NADH  (cytosol)
   Genes: ECFG_RS16690 or WP_001028095.1

24. violaxanthin-neoxanthin isomerase (epoxide-opening)
   Violaxanthin <-> Neoxanthin  (cytosol)
   Genes: ECFG_RS22310 or ECFG_RS17885

25. violaxanthin-neoxanthin isomerase (epoxide-opening)
   9-cis-Neoxanthin <-> 9-cis-Violaxanthin  (cytosol)
   Genes: ECFG_RS17885 or ECFG_RS22310

Subsystem: Flavonoid, isoflavonoid, and polyphenol metabolism